Pathway: Pantothenate and CoA biosynthesis - Micromonospora sp. L5
KEGG pathway mil00770
Organism: Micromonospora sp. L5 (Prokaryotes > Bacteria > Actinomycetota > Micromonospora)
Genes are placed on KEGG's reference pathway by orthology. The organism may not use every step.
Class: Metabolism > Metabolism of cofactors and vitamins

Pantothenate biosynthesis, valine/L-aspartate => pantothenate (module M00119, complete in this genome):
Step 1: L-Valine <=> 3-Methyl-2-oxobutanoic acid. L-Valine + 2-Oxoglutarate <=> 3-Methyl-2-oxobutanoic acid + L-Glutamate (R01214, EC 2.6.1.42). Catalysed by branched-chain amino acid aminotransferase: ML5_1555.
Step 2: 3-Methyl-2-oxobutanoic acid => 2-Dehydropantoate. 5,10-Methylenetetrahydrofolate + 3-Methyl-2-oxobutanoic acid + H2O <=> Tetrahydrofolate + 2-Dehydropantoate (R01226, EC 2.1.2.11). Catalysed by 3-methyl-2-oxobutanoate hydroxymethyltransferase: ML5_3664.
Step 3: 2-Dehydropantoate <=> (R)-Pantoate. (R)-Pantoate + NADP+ <=> 2-Dehydropantoate + NADPH + H+ (R02472, EC 1.1.1.169). Catalysed by 2-dehydropantoate 2-reductase: ML5_1089.
Step 4: New starting compound: L-Aspartate => beta-Alanine. L-Aspartate <=> beta-Alanine + CO2 (R00489, EC 4.1.1.11). Catalysed by aspartate 1-decarboxylase: ML5_2637.
Step 5: (R)-Pantoate + beta-Alanine => Pantothenate. ATP + (R)-Pantoate + beta-Alanine <=> AMP + Diphosphate + Pantothenate (R02473, EC 6.3.2.1). Catalysed by pantoate--beta-alanine ligase: ML5_2636.

Coenzyme A biosynthesis, pantothenate => CoA (module M00120, complete in this genome):
Step 1: Pantothenate => D-4'-Phosphopantothenate. ATP + Pantothenate <=> ADP + D-4'-Phosphopantothenate (R03018, EC 2.7.1.33). Catalysed by type III pantothenate kinase: ML5_2642.
Step 2: D-4'-Phosphopantothenate => (R)-4'-Phosphopantothenoyl-L-cysteine. CTP + D-4'-Phosphopantothenate + L-Cysteine <=> CMP + Diphosphate + (R)-4'-Phosphopantothenoyl-L-cysteine (R04231, EC 6.3.2.5). Catalysed by phosphopantothenoylcysteine decarboxylase / phosphopantothenate---cysteine ligase: ML5_2455.
Step 3: (R)-4'-Phosphopantothenoyl-L-cysteine => Pantetheine 4'-phosphate. (R)-4'-Phosphopantothenoyl-L-cysteine <=> Pantetheine 4'-phosphate + CO2 (R03269, EC 4.1.1.36). Catalysed by phosphopantothenoylcysteine decarboxylase / phosphopantothenate---cysteine ligase: ML5_2455.
Step 4: Pantetheine 4'-phosphate <=> Dephospho-CoA. ATP + Pantetheine 4'-phosphate <=> Diphosphate + Dephospho-CoA (R03035, EC 2.7.7.3). Catalysed by pantetheine-phosphate adenylyltransferase: ML5_1601.
Step 5: Dephospho-CoA => CoA. ATP + Dephospho-CoA <=> ADP + CoA (R00130, EC 2.7.1.24). Catalysed by dephospho-CoA kinase: ML5_3930.

Further reactions:
3-Aminopropanal => beta-Alanine. 3-Aminopropanal + NAD+ + H2O <=> beta-Alanine + NADH + H+ (R00904, EC 1.2.1.3). Catalysed by aldehyde dehydrogenase (NAD+): ML5_1047, ML5_2391.
CoA + Apo-[acyl-carrier protein] => Acyl-carrier protein + Adenosine 3',5'-bisphosphate. CoA + Apo-[acyl-carrier protein] <=> Adenosine 3',5'-bisphosphate + Acyl-carrier protein (R01625, EC 2.7.8.7, 2.7.8.-). Catalysed by enterobactin synthetase component D / holo-[acyl-carrier protein] synthase: ML5_0832, ML5_2152, ML5_5883; 4'-phosphopantetheinyl transferase: ML5_4677.
Acyl-carrier protein => Pantetheine 4'-phosphate + Apo-[acyl-carrier protein]. Acyl-carrier protein + H2O <=> Pantetheine 4'-phosphate + Apo-[acyl-carrier protein] (R01623, EC 3.1.4.14). Catalysed by [acyl-carrier-protein] phosphodiesterase: ML5_2153, ML5_5900.
Pyruvate => (S)-2-Acetolactate. (S)-2-Acetolactate + CO2 <=> 2 Pyruvate (R00226, EC 2.2.1.6). Catalysed by acetolactate synthase I/II/III large subunit: ML5_1548; acetolactate synthase I/III small subunit: ML5_1549.
(S)-2-Acetolactate => (R)-2,3-Dihydroxy-3-methylbutanoate. (R)-2,3-Dihydroxy-3-methylbutanoate + NADP+ <=> (S)-2-Acetolactate + NADPH + H+ (R04439, EC 1.1.1.86). Catalysed by ketol-acid reductoisomerase: ML5_1550.
(R)-2,3-Dihydroxy-3-methylbutanoate => 3-Methyl-2-oxobutanoic acid. (R)-2,3-Dihydroxy-3-methylbutanoate <=> 3-Methyl-2-oxobutanoic acid + H2O (R04441, EC 4.2.1.9). Catalysed by dihydroxy-acid dehydratase: ML5_1546.
3-Ureidopropionate => beta-Alanine. 3-Ureidopropionate + H2O <=> beta-Alanine + CO2 + Ammonia (R00905, EC 3.5.1.6). Catalysed by beta-ureidopropionase / N-carbamoyl-L-amino-acid hydrolase: ML5_1428.
Pantetheine => Pantetheine 4'-phosphate. ATP + Pantetheine <=> ADP + Pantetheine 4'-phosphate (R02971, EC 2.7.1.33). Catalysed by type III pantothenate kinase: ML5_2642.
N-((R)-Pantothenoyl)-L-cysteine => (R)-4'-Phosphopantothenoyl-L-cysteine. ATP + N-((R)-Pantothenoyl)-L-cysteine <=> ADP + (R)-4'-Phosphopantothenoyl-L-cysteine (R04391, EC 2.7.1.33). Catalysed by type III pantothenate kinase: ML5_2642.

Other genes on the map:
/: holo-[acyl-carrier protein] synthase [EC:6.3.2.14 2.7.8.7]

Modules complete in this genome:
Valine/isoleucine biosynthesis, pyruvate => valine / 2-oxobutanoate => isoleucine (M00019)
Pantothenate biosynthesis, valine/L-aspartate => pantothenate (M00119)
Coenzyme A biosynthesis, pantothenate => CoA (M00120)
